A KEGG organism pathway
Organism: Aeromonas sanarellii (Prokaryotes > Bacteria > other Gammaproteobacteria > Aeromonas)
Derived from the reference map by orthology, which does not show that the pathway is active here.

[Reaction sequence 1]
1) Sulfate => Adenylyl sulfate. ATP + Sulfate <=> Diphosphate + Adenylyl sulfate (R00529, EC 2.7.7.4). Catalysed by sulfate adenylyltransferase subunit 1: cysN (KXJ75_03800); sulfate adenylyltransferase subunit 2: cysD (KXJ75_03795).
2) Adenylyl sulfate => 3'-Phosphoadenylyl sulfate. ATP + Adenylyl sulfate <=> ADP + 3'-Phosphoadenylyl sulfate (R00509, EC 2.7.1.25). Catalysed by adenylylsulfate kinase: cysC (KXJ75_03810).
3) 3'-Phosphoadenylyl sulfate => Sulfite. Thioredoxin + 3'-Phosphoadenylyl sulfate <=> Thioredoxin disulfide + Sulfite + Adenosine 3',5'-bisphosphate (R02021, EC 1.8.4.8). Catalysed by phosphoadenosine phosphosulfate reductase: KXJ75_05235.
4) Sulfite => Hydrogen sulfide. Hydrogen sulfide + 3 NADP+ + 3 H2O <=> Sulfite + 3 NADPH + 3 H+ (R00858, EC 1.8.1.2). Catalysed by sulfite reductase (NADPH) flavoprotein alpha-component: KXJ75_05245, KXJ75_12090; sulfite reductase (NADPH) hemoprotein beta-component: cysI (KXJ75_05240).

[Further reactions]
Hydrogen sulfide => L-Cysteine. O-Acetyl-L-serine + Hydrogen sulfide <=> L-Cysteine + Acetate (R00897, EC 2.5.1.47). Catalysed by cysteine synthase: cysK (KXJ75_16870).

This pathway is Sulfur cycle - Aeromonas sanarellii.
KEGG pathway asaa01320
Class: Pathway map

[Modules complete in this genome]
Cysteine biosynthesis, serine => cysteine (M00021)
Assimilatory sulfate reduction, sulfate => H2S (M00176)
